Pathway: Aminoacyl-tRNA biosynthesis - Limosilactobacillus reuteri subsp. reuteri JCM 1112
KEGG pathway lrf00970
Organism: Limosilactobacillus reuteri subsp. reuteri JCM 1112 (Prokaryotes > Bacteria > Bacilli > Limosilactobacillus)
The steps and any description are KEGG's general ones. This genome's genes are matched to them by orthology.
Class: Genetic Information Processing > Translation

Reactions
L-Tyrosine => L-Tyrosyl-tRNA(Tyr). ATP + L-Tyrosine + tRNA(Tyr) <=> AMP + Diphosphate + L-Tyrosyl-tRNA(Tyr) (R02918, EC 6.1.1.1). Catalysed by tyrosyl-tRNA synthetase: LAR_0142.
L-Alanine => L-Alanyl-tRNA. ATP + L-Alanine + tRNA(Ala) <=> AMP + Diphosphate + L-Alanyl-tRNA (R03038, EC 6.1.1.7). Catalysed by alanyl-tRNA synthetase: LAR_0519.
L-Arginine => L-Arginyl-tRNA(Arg). ATP + L-Arginine + tRNA(Arg) <=> AMP + Diphosphate + L-Arginyl-tRNA(Arg) (R03646, EC 6.1.1.19). Catalysed by arginyl-tRNA synthetase: LAR_1204.
L-Asparagine => L-Asparaginyl-tRNA(Asn). ATP + L-Asparagine + tRNA(Asn) <=> AMP + Diphosphate + L-Asparaginyl-tRNA(Asn) (R03648, EC 6.1.1.22). Catalysed by asparaginyl-tRNA synthetase: LAR_1768.
L-Asparaginyl-tRNA(Asn) => L-Aspartyl-tRNA(Asn). L-Asparaginyl-tRNA(Asn) + L-Glutamate + Orthophosphate + ADP <=> L-Aspartyl-tRNA(Asn) + L-Glutamine + ATP + H2O (R04212, EC 6.3.5.6). Catalysed by aspartyl-tRNA(Asn)/glutamyl-tRNA(Gln) amidotransferase subunit A: LAR_1352; aspartyl-tRNA(Asn)/glutamyl-tRNA(Gln) amidotransferase subunit B: LAR_1351; aspartyl-tRNA(Asn)/glutamyl-tRNA(Gln) amidotransferase subunit C: LAR_1353.
L-Cysteine => L-Cysteinyl-tRNA(Cys). ATP + L-Cysteine + tRNA(Cys) <=> AMP + Diphosphate + L-Cysteinyl-tRNA(Cys) (R03650, EC 6.1.1.16). Catalysed by cysteinyl-tRNA synthetase: LAR_0291.
L-Glutamate => L-Glutamyl-tRNA(Gln). ATP + L-Glutamate + tRNA(Gln) <=> AMP + Diphosphate + L-Glutamyl-tRNA(Gln) (R03651, EC 6.1.1.24). Catalysed by nondiscriminating glutamyl-tRNA synthetase: LAR_1134.
Glutaminyl-tRNA => L-Glutamyl-tRNA(Gln). Glutaminyl-tRNA + L-Glutamate + Orthophosphate + ADP <=> L-Glutamyl-tRNA(Gln) + L-Glutamine + ATP + H2O (R03905, EC 6.3.5.7). Catalysed by aspartyl-tRNA(Asn)/glutamyl-tRNA(Gln) amidotransferase subunit A: LAR_1352; aspartyl-tRNA(Asn)/glutamyl-tRNA(Gln) amidotransferase subunit B: LAR_1351; aspartyl-tRNA(Asn)/glutamyl-tRNA(Gln) amidotransferase subunit C: LAR_1353.
Glycine => Glycyl-tRNA(Gly). ATP + Glycine + tRNA(Gly) <=> AMP + Diphosphate + Glycyl-tRNA(Gly) (R03654, EC 6.1.1.14). Catalysed by glycyl-tRNA synthetase alpha chain: LAR_0711; glycyl-tRNA synthetase beta chain: LAR_0712.
L-Histidine => L-Histidyl-tRNA(His). ATP + L-Histidine + tRNA(His) <=> AMP + Diphosphate + L-Histidyl-tRNA(His) (R03655, EC 6.1.1.21). Catalysed by histidyl-tRNA synthetase: LAR_1731, LAR_1715.
L-Isoleucine => L-Isoleucyl-tRNA(Ile). ATP + L-Isoleucine + tRNA(Ile) <=> AMP + Diphosphate + L-Isoleucyl-tRNA(Ile) (R03656, EC 6.1.1.5). Catalysed by isoleucyl-tRNA synthetase: LAR_0578.
L-Leucine => L-Leucyl-tRNA. ATP + L-Leucine + tRNA(Leu) <=> AMP + Diphosphate + L-Leucyl-tRNA (R03657, EC 6.1.1.4). Catalysed by leucyl-tRNA synthetase: LAR_1228.
L-Lysine => L-Lysyl-tRNA. ATP + L-Lysine + tRNA(Lys) <=> AMP + Diphosphate + L-Lysyl-tRNA (R03658, EC 6.1.1.6). Catalysed by lysyl-tRNA synthetase, class II: LAR_0260.
L-Methionine => L-Methionyl-tRNA. ATP + L-Methionine + tRNA(Met) <=> AMP + Diphosphate + L-Methionyl-tRNA (R03659, EC 6.1.1.10). Catalysed by methionyl-tRNA synthetase: LAR_0201.
L-Methionyl-tRNA + 10-Formyltetrahydrofolate <=> Tetrahydrofolate + N-Formylmethionyl-tRNA (R03940, EC 2.1.2.9). Catalysed by methionyl-tRNA formyltransferase: LAR_1105.
L-Phenylalanine => L-Phenylalanyl-tRNA(Phe). ATP + L-Phenylalanine + tRNA(Phe) <=> AMP + Diphosphate + L-Phenylalanyl-tRNA(Phe) (R03660, EC 6.1.1.20). Catalysed by phenylalanyl-tRNA synthetase alpha chain: LAR_1151; phenylalanyl-tRNA synthetase beta chain: LAR_1150.
L-Proline => L-Prolyl-tRNA(Pro). ATP + L-Proline + tRNA(Pro) <=> AMP + Diphosphate + L-Prolyl-tRNA(Pro) (R03661, EC 6.1.1.15). Catalysed by prolyl-tRNA synthetase: LAR_0666.
L-Serine => L-Seryl-tRNA(Ser). ATP + L-Serine + tRNA(Ser) <=> AMP + Diphosphate + L-Seryl-tRNA(Ser) (R03662, EC 6.1.1.11). Catalysed by seryl-tRNA synthetase: LAR_0091.
L-Threonine => L-Threonyl-tRNA(Thr). ATP + L-Threonine + tRNA(Thr) <=> AMP + Diphosphate + L-Threonyl-tRNA(Thr) (R03663, EC 6.1.1.3). Catalysed by threonyl-tRNA synthetase: LAR_1745.
L-Tryptophan => L-Tryptophanyl-tRNA(Trp). ATP + L-Tryptophan + tRNA(Trp) <=> AMP + Diphosphate + L-Tryptophanyl-tRNA(Trp) (R03664, EC 6.1.1.2). Catalysed by tryptophanyl-tRNA synthetase: LAR_0194.
L-Valine => L-Valyl-tRNA(Val). ATP + L-Valine + tRNA(Val) <=> AMP + Diphosphate + L-Valyl-tRNA(Val) (R03665, EC 6.1.1.9). Catalysed by valyl-tRNA synthetase: LAR_0490.
L-Aspartate => L-Aspartyl-tRNA(Asp). tRNA(Asp) + L-Aspartate + ATP <=> L-Aspartyl-tRNA(Asp) + Diphosphate + AMP (R05577, EC 6.1.1.12). Catalysed by aspartyl-tRNA synthetase: LAR_0695.
L-Glutamate => L-Glutamyl-tRNA(Glu). tRNA(Glu) + L-Glutamate + ATP <=> L-Glutamyl-tRNA(Glu) + Diphosphate + AMP (R05578, EC 6.1.1.24). Catalysed by nondiscriminating glutamyl-tRNA synthetase: LAR_1134.
L-Serine => L-Seryl-tRNA(Sec). ATP + L-Serine + tRNA(Sec) <=> AMP + Diphosphate + L-Seryl-tRNA(Sec) (R08218, EC 6.1.1.11). Catalysed by seryl-tRNA synthetase: LAR_0091.

Other genes on the map
LAR_tRNA02: tRNA-Ala [K14218]
LAR_tRNA19: tRNA-Arg [K14219]
LAR_tRNA40: tRNA-Arg [K14219]
LAR_tRNA35: tRNA-Arg [K14219]
LAR_tRNA33: tRNA-Arg [K14219]
LAR_tRNA42: tRNA-Arg [K14219]
LAR_tRNA61: tRNA-Arg [K14219]
LAR_tRNA06: tRNA-Asn [K14220]
LAR_tRNA08: tRNA-Asn [K14220]
LAR_tRNA25: tRNA-Asp [K14221]
LAR_tRNA32: tRNA-Asp [K14221]
LAR_tRNA36: tRNA-Asp [K14221]
LAR_tRNA49: tRNA-Cys [K14222]
LAR_tRNA12: tRNA-Gln [K14223]
LAR_tRNA10: tRNA-Gln [K14223]
LAR_tRNA60: tRNA-Gln [K14223]
LAR_tRNA13: tRNA-Glu [K14224]
LAR_tRNA53: tRNA-Glu [K14224]
LAR_tRNA58: tRNA-Glu [K14224]
LAR_tRNA43: tRNA-Glu [K14224]
LAR_tRNA30: tRNA-Glu [K14224]
LAR_tRNA27: tRNA-Gly [K14225]
LAR_tRNA57: tRNA-Gly [K14225]
LAR_tRNA17: tRNA-Gly [K14225]
LAR_tRNA39: tRNA-Gly [K14225]
LAR_tRNA54: tRNA-Gly [K14225]
LAR_tRNA52: tRNA-Gly [K14225]
LAR_tRNA04: tRNA-His [K14226]
LAR_tRNA48: tRNA-His [K14226]
LAR_tRNA01: tRNA-Ile [K14227]
LAR_tRNA28: tRNA-Ile [K14227]
LAR_tRNA18: tRNA-Leu [K14228]
LAR_tRNA55: tRNA-Leu [K14228]
LAR_tRNA50: tRNA-Leu [K14228]
LAR_tRNA51: tRNA-Leu [K14228]
LAR_tRNA11: tRNA-Leu [K14228]
LAR_tRNA38: tRNA-Leu [K14228]
LAR_tRNA62: tRNA-Lys [K14229]
LAR_tRNA63: tRNA-Lys [K14229]
LAR_tRNA15: tRNA-Lys [K14229]
LAR_tRNA21: tRNA-Met [K14230]
LAR_tRNA24: tRNA-Met [K14230]
LAR_tRNA31: tRNA-Met [K14230]
LAR_tRNA22: tRNA-Met [K14230]
LAR_tRNA26: tRNA-Phe [K14231]
LAR_tRNA45: tRNA-Phe [K14231]
LAR_tRNA20: tRNA-Pro [K14232]
LAR_tRNA56: tRNA-Pro [K14232]
LAR_tRNA34: tRNA-Pro [K14232]
LAR_tRNA41: tRNA-Pro [K14232]
LAR_tRNA23: tRNA-Ser [K14233]
LAR_tRNA29: tRNA-Ser [K14233]
LAR_tRNA07: tRNA-Thr [K14234]
LAR_tRNA05: tRNA-Thr [K14234]
LAR_tRNA03: tRNA-Thr [K14234]
LAR_tRNA16: tRNA-Thr [K14234]
LAR_tRNA47: tRNA-Trp [K14235]
LAR_tRNA09: tRNA-Tyr [K14236]
LAR_tRNA46: tRNA-Tyr [K14236]
LAR_tRNA37: tRNA-Val [K14237]
LAR_tRNA59: tRNA-Val [K14237]
LAR_tRNA44: tRNA-Val [K14237]
LAR_tRNA14: tRNA-Val [K14237]
